Path2Models BMID000000142216: Sphingolipid metabolism
Organism: Streptomyces davawensis JCM 4913
3 reactions and 2 genes.
The model assigns no subsystems; reactions are grouped by the KEGG pathway of their KEGG reaction, so a group may be only a fragment of its pathway. Arrows are two-way because the pipeline did not curate directions.

1. Digalactosylceramide galactohydrolase, EC 3.2.1.22
   H2O + lactosyl-N-acylsphingosine ⇌ D-galactosyl-N-acylsphingosine + D-galactopyranose  (intracellular)
   Genes: BN159_2569

2. D-Glucosyl-N-acylsphingosine glucohydrolase, EC 3.2.1.45, 3.2.1.62
   H2O + beta-D-glucosyl-(1<->1)-ceramide ⇌ N-acylsphingosine + D-glucopyranose  (intracellular)
   Genes: BN159_2868

3. UDP-glucose:N-acylsphingosine D-glucosyltransferase, EC 2.4.1.80
   H(+) + UDP + beta-D-glucosyl-(1<->1)-ceramide ⇌ N-acylsphingosine + UDP-D-glucose(2-)  (intracellular)
   Genes: BN159_2868